One subsystem of bin16.fa_assembly.RAST.mdl (vicru93/Community-scale-metabolic-modelling-in-AD), a genome-scale metabolic model of an organism or community that the file does not name: 12 reactions and 4 genes.
The model file names no subsystems; reactions are grouped by the subsystem or pathway that their identifiers have in BiGG, VMH, KEGG or MetaCyc, so a group may be only a fragment of its pathway.

- UDP-N-acetylglucosamine + H+ + HMA → UDP-3-O-(beta-hydroxymyristoyl)-N-acetylglucosamine + ACP in the cytosol. (R)-3-Hydroxytetradecanoly-[acyl-carrier-protein]:UDP-N-acetyl-glucosamine 3-O-(3-hydroxytetradecanoyl)transferase (EC 2.3.1.129), encoded by bin16.fa_assembly.RAST.CDS.445 and bin16.fa_assembly.RAST.CDS.445_mRNA and bin16.fa_assembly.RAST.CDS.671 and bin16.fa_assembly.RAST.CDS.671_mRNA.
- H2O + UDP-3-O-(beta-hydroxymyristoyl)-N-acetylglucosamine → Acetate + UDP-3-O-(beta-hydroxymyristoyl)-D-glucosamine in the cytosol. UDP-3-O-[(3R)-3-hydroxymyristoyl]-N-acetylglucosamine amidohydrolase (EC 3.5.1.108), no gene assigned.
- UDP-3-O-(beta-hydroxymyristoyl)-D-glucosamine + HMA → UDP-2,3-bis(3-hydroxytetradecanoyl)glucosamine + ACP in the cytosol. (3R)-3-hydroxymyristoyl-[acyl-carrier protein]:UDP-3-O-[(3R)-3-hydroxymyristoyl]-alpha-D-glucosamine N-acetyltransferase (EC 2.3.1.191), no gene assigned.
- UDP-2,3-bis(3-hydroxytetradecanoyl)glucosamine + Lipid X → UDP + Lipid A disaccharide in the cytosol. UDP-2,3-bis(3-hydroxytetradecanoyl)glucosamine:2,3-bis-(3-hydroxytetradecanoyl)-alpha-D-glucosaminyl-1-phosphate 2,3-bis(3-hydroxytetradecanoyl)-glucosaminyltransferase (EC 2.4.1.182), no gene assigned.
- Lipid A disaccharide + ATP → Lipid IV(A) + ADP + H+ in the cytosol. ATP:2,3,2',3'-tetrakis(3-hydroxytetradecanoyl)-D-glucosaminyl-beta-D-1,6-glucosaminyl-alpha-phosphate 4-O'-phosphotransferase (EC 2.7.1.130), no gene assigned.
- CMP-KDO + Lipid IV(A) → CMP + H+ + KDO-lipid IV(A) in the cytosol. CMP-3-deoxy-D-manno-oct-2-ulosonate:lipid IVA 3-deoxy-D-manno-oct-2-ulosonate transferase (EC 2.4.99.12), no gene assigned.
- KDO-lipid IV(A) + CMP-KDO → CMP + H+ + kdo2-lipid iva in the cytosol. CMP-3-deoxy-D-manno-oct-2-ulosonate:(KDO)-lipid IVA 3-deoxy-D-manno-oct-2-ulosonate transferase (EC 2.4.99.13), no gene assigned.
- kdo2-lipid iva + Dodecanoyl-ACP → Lauroyl-KDO2-lipid IV(A) + ACP in the cytosol. Endotoxin Synthesis (lauroyl transferase) (EC 2.3.1.-, 2.3.1.241), no gene assigned.
- H2O + UDP-2,3-bis(3-hydroxytetradecanoyl)glucosamine → 2 H+ + UMP + Lipid X in the cytosol. UDP-2,3-bis[(3R)-3-hydroxymyristoyl]-alpha-D-glucosamine 2,3-bis[(3R)-3-hydroxymyristoyl]-beta-D-glucosaminyl 1-phosphate phosphohydrolase (EC 3.6.1.54), no gene assigned.
- H2O + Phosphoenolpyruvate + D-Arabinose5-phosphate → 3-Deoxy-D-manno-octulosonate8-phosphate + Phosphate in the cytosol. phosphoenolpyruvate:D-arabinose-5-phosphate C-(1-carboxyvinyl)transferase (phosphate-hydrolysing, 2-carboxy-2-oxoethyl-forming) (EC 4.1.2.16, 2.5.1.55), no gene assigned.
- H2O + 3-Deoxy-D-manno-octulosonate8-phosphate → KDO + Phosphate in the cytosol. 3-Deoxy-D-manno-octulosonate-8-phosphate 8-phosphohydrolase (EC 3.1.3.45), no gene assigned.
- CTP + KDO → CMP-KDO + PPi + H+ in the cytosol. CTP:3-deoxy-D-manno-octulosonate cytidylyltransferase (EC 2.7.7.38), no gene assigned.

Subsystem: Lipopolysaccharide biosynthesis